pentose phosphate pathway in Arabidopsis thaliana
Subsystem of ArabidopsisCoreModel_any_kinetic (ankueken/network_reduction_by_balanced_complexes), a genome-scale metabolic model of Arabidopsis thaliana. It holds 10 reactions and 15 genes.

reaction | equation | compartment | EC | gene rule | PMID
G6P dehydrogenase | NADP+ + Glucose 6-phosphate → H+, proton + NADPH + Glucono-delta-lactone-6-phosphate | chloroplast | 1.1.1.49 | G6PD2 or G6PD3 or G6PD5 or G6PD1 or G6PD4 | -
6-Phosphogluconolactonase | H2O, water + Glucono-delta-lactone-6-phosphate → H+, proton + 6-Phospho-D-gluconate | chloroplast | 3.1.1.31 | PGL1 or PGL2 or PGL5 or PGL4 or EMB2024 | -
6PG dehydrogenase | NAD+ + 6-Phospho-D-gluconate → CO2, carbon dioxide + Ribulose 5-phosphate + NADH | chloroplast | 1.1.1.44 | AT3G02360 or AT1G64190 or AT5G41670 | -
6PG dehydrogenase | CO2, carbon dioxide + Ribulose 5-phosphate + NADH → NAD+ + 6-Phospho-D-gluconate | chloroplast | 1.1.1.44 | AT3G02360 or AT1G64190 or AT5G41670 | -
6PG dehydrogenase | NADP+ + 6-Phospho-D-gluconate → NADPH + CO2, carbon dioxide + Ribulose 5-phosphate | chloroplast | 1.1.1.44 | AT3G02360 or AT1G64190 or AT5G41670 | -
6PG dehydrogenase | NADPH + CO2, carbon dioxide + Ribulose 5-phosphate → NADP+ + 6-Phospho-D-gluconate | chloroplast | 1.1.1.44 | AT3G02360 or AT1G64190 or AT5G41670 | -
6-Phosphogluconolactonase | H+, proton + 6-Phospho-D-gluconate → H2O, water + Glucono-delta-lactone-6-phosphate | chloroplast | 3.1.1.31 | PGL1 or PGL2 or PGL5 or PGL4 or EMB2024 | -
G6P dehydrogenase | H+, proton + NADPH + Glucono-delta-lactone-6-phosphate → NADP+ + Glucose 6-phosphate | chloroplast | 1.1.1.49 | G6PD2 or G6PD3 or G6PD5 or G6PD1 or G6PD4 | -
Transaldolase | Glyceraldehyde 3-phosphate + Sedoheptulose 7-phosphate → Fructose 6-phosphate + Erythrose 4-phosphate | chloroplast | 2.2.1.2 | TRA2 or AT1G12230 | -
Transaldolase | Fructose 6-phosphate + Erythrose 4-phosphate → Glyceraldehyde 3-phosphate + Sedoheptulose 7-phosphate | chloroplast | 2.2.1.2 | TRA2 or AT1G12230 | -

Genes: G6PD2, G6PD3, G6PD5, G6PD1, G6PD4, PGL1, PGL2, PGL5, PGL4, EMB2024, AT3G02360, AT1G64190, AT5G41670, TRA2, AT1G12230